Pathway: RNA degradation - Bacillus anthracis Vollum
KEGG pathway banv03018
Organism: Bacillus anthracis Vollum (Prokaryotes > Bacteria > Bacilli > Bacillus)
Projected from a reference pathway through KEGG orthologs, so not all of it need apply to this organism.
Class: Genetic Information Processing > Folding, sorting and degradation

## Genes
  eno (DJ46_4029): phosphopyruvate hydratase [K01689; EC 4.2.1.11]
  pnp (DJ46_2646): polyribonucleotide nucleotidyltransferase [K00962; EC 2.7.7.8]
  rnr (DJ46_4001): ribonuclease R [K12573; EC 3.1.13.1]
  dbpA (DJ46_4350): ATP-dependent RNA helicase dbpA [K05592; EC 5.6.2.7]
  DJ46_1260: hypothetical protein [K05592; EC 5.6.2.7]
  cshA (DJ46_4653): DEAD-box ATP-dependent RNA helicase CshA [K05592; EC 5.6.2.7]
  recQ (DJ46_1593): ATP-dependent DNA helicase RecQ [K03654; EC 5.6.2.4]
  DJ46_327: ATP-dependent DNA helicase, RecQ family protein [K03654; EC 5.6.2.4]
  rho (DJ46_4226): transcription termination factor Rho [K03628]
  rny (DJ46_2617): ribonuclease Y [K18682; EC 3.1.-.-]
  DJ46_458: hypothetical protein [K12574; EC 3.1.-.-]
  rnjB (DJ46_2637): ribonuclease J 2 [K12574; EC 3.1.-.-]
  rnjA (DJ46_2886): ribonuclease J 1 [K12574; EC 3.1.-.-]
  pfkA (DJ46_3510): 6-phosphofructokinase [K00850; EC 2.7.1.11]
  dnaK (DJ46_3219): chaperone protein DnaK [K04043]
  groL (DJ46_4691): chaperonin GroL [K04077; EC 5.6.1.7]
  hfq (DJ46_473): RNA chaperone Hfq [K03666]
  hfq (DJ46_5628): RNA chaperone Hfq [K03666]
  hfq (DJ46_2547): RNA chaperone Hfq [K03666]
  ppk1 (DJ46_2903): polyphosphate kinase 1 [K00937; EC 2.7.4.1]
